LF82 (PaulineGHG/aucomana): formaldehyde oxidation VII (THF pathway)
Organism: an organism or community that the file does not name
4 reactions and 2 genes.

1. Formyltetrahydrofolate deformylase (FORMYLTHFDEFORMYL-RXN)
   an N10-formyltetrahydrofolate + H2O -> a tetrahydrofolate + formate + H+  (cytosol)
   Genes: LF82_1786

2. formaldehyde thf binding (RXN-2881)
   formaldehyde + a tetrahydrofolate -> a 5,10-methylenetetrahydrofolate + H2O  (cytosol)

3. 5,10-methylenetetrahydrofolate:NADP+ oxidoreductase (METHYLENETHFDEHYDROG-NADP-RXN)
   a 5,10-methylenetetrahydrofolate + NADP+ <-> a 5,10-methenyltetrahydrofolate + NADPH  (cytosol)
   Genes: LF82_0724

4. 5,10-Methenyltetrahydrofolate 5-hydrolase(decyclizing) (METHENYLTHFCYCLOHYDRO-RXN)
   a 5,10-methenyltetrahydrofolate + H2O <-> an N10-formyltetrahydrofolate + H+  (cytosol)
   Genes: LF82_0724

Genes: LF82_1786, LF82_0724